Exchange and demand reactions in an organism or community that the file does not name
Subsystem of 24_shewanella_putrefaciens_gca_003315425 (hariszaf/metabolic_toy_model), a genome-scale metabolic model of an organism or community that the file does not name. It holds 85 reactions.

Boundary reactions, extracellular, both ways: H+; Fumarate; Succinate; Pb; PPi; Putrescine; Salicin; L-Proline; Na+; Cd2+; Cbl; Inosine; GLUM; D-Fructose; H2O; L-Glutamate; Cytidine; Ca2+; Cu2+; Thymidine; D-Mannitol; NH3; Maltose; K+; Phosphate; Deoxyadenosine; Zn2+; Uridine; Palmitate; Deoxycytidine; Sucrose; Dulcose; Spermidine; L-Serine; Acetate; L-Aspartate; N-Acetyl-D-glucosamine; L-Alanine; Ursin; Citrate; fe3; Sorbitol; Heme; D-Alanine; D-Mannose; Fe2+; Acetoacetate; Butyrate; L-Lactate; Ornithine; BET; L-Tryptophan; Formate; Sulfate; Myristic acid; Co2+; Guanosine; Hg2+; D-Glucose; TRHL; HYXN; Mg; H2S2O3; L-Tyrosine; Vitamin B12; Choline; Uracil; L-Glutamine; ocdca; L-Malate; L-Lysine; Adenine; tungstate; Calomide; Arsenite; O2; Methanol; CO2; Enterobactin; Fe-enterochlin.
Boundary reactions, cytosol, leaves the system: S-Adenosyl-4-methylthio-2-oxobutanoate; Biomass; glycogen(n-1); 5'-Deoxyadenosine; p-Cresol.